Pathway: RNA degradation - Asticcacaulis sp. MM231
KEGG pathway astm03018
Organism: Asticcacaulis sp. MM231 (Prokaryotes > Bacteria > Alphaproteobacteria > Asticcacaulis)
The steps and any description are KEGG's general ones. This genome's genes are matched to them by orthology.
Only part of this genome's gene assignments is listed here.
Class: Genetic Information Processing > Folding, sorting and degradation

Genes:
  ppk (MMA231_01795): polyphosphate kinase [K00937; EC 2.7.4.1]
  pnp_1 (MMA231_00121): polyribonucleotide nucleotidyltransferase [K00962; EC 2.7.7.8]
  cca (MMA231_02369): poly(A) polymerase [K00970; EC 2.7.7.19]
  eno_2 (MMA231_01957): enolase 1/2/3 [K01689; EC 4.2.1.11]
  rho (MMA231_00179): transcription termination factor Rho [K03628]
  recQ (MMA231_00013): ATP-dependent DNA helicase RecQ [K03654; EC 5.6.2.4]
  hfq (MMA231_01929): host factor-I protein [K03666]
  dnaK_1 (MMA231_00060): molecular chaperone DnaK [K04043]
  groL (MMA231_03259): chaperonin GroEL [K04077; EC 5.6.1.7]
  rne_2 (MMA231_01812): ribonuclease E [K08300; EC 3.1.26.12]
  rppH_2 (MMA231_03402): putative (di)nucleoside polyphosphate hydrolase [K08311; EC 3.6.1.-]
  rhlE_2 (MMA231_03309): ATP-dependent RNA helicase RhlE [K11927; EC 5.6.2.7]
  rnr (MMA231_01512): ribonuclease R [K12573; EC 3.1.13.1]
  rnj (MMA231_01884): ribonuclease J [K12574; EC 3.1.-.-]
